Cardiolipin Biosynthesis CL(i-13:0/14:0/i-21:0/i-22:0) (SMP0310769)

Organism: Mus musculus
Category: Metabolite Pathway / Metabolic

Summary
Cardiolipin (CL) is an important component of the inner mitochondrial membrane where it constitutes about 20% of the total lipid composition. It is essential for the optimal function of numerous enzymes that are involved in mitochondrial energy metabolism (Wikipedia). Cardiolipin biosynthesis occurs mainly in the mitochondria, but there also exists an alternative synthesis route for CDP-diacylglycerol that takes place in the endoplasmic reticulum. This second route may supplement this pathway. All membrane-localized enzymes are coloured dark green in the image. First, dihydroxyacetone phosphate (or glycerone phosphate) from glycolysis is used by the cytosolic enzyme glycerol-3-phosphate dehydrogenase [NAD(+)] to synthesize sn-glycerol 3-phosphate. Second, the mitochondrial outer membrane enzyme glycerol-3-phosphate acyltransferase esterifies an acyl-group to the sn-1 position of sn-glycerol 3-phosphate to form 1-acyl-sn-glycerol 3-phosphate (lysophosphatidic acid or LPA). Third, the enzyme 1-acyl-sn-glycerol-3-phosphate acyltransferase converts LPA into phosphatidic acid (PA or 1,2-diacyl-sn-glycerol 3-phosphate) by esterifying an acyl-group to the sn-2 position of the glycerol backbone. PA is then transferred to the inner mitochondrial membrane to continue cardiolipin synthesis. Fourth, magnesium-dependent phosphatidate cytidylyltransferase catalyzes the conversion of PA into CDP-diacylglycerol. Fifth, CDP-diacylglycerol--glycerol-3-phosphate 3-phosphatidyltransferase synthesizes phosphatidylglycerophosphate (PGP). Sixth, phosphatidylglycerophosphatase and protein-tyrosine phosphatase dephosphorylates PGP to form phosphatidylglycerol (PG). Last, cardiolipin synthase catalyzes the synthesis of cardiolipin by transferring a phosphatidyl group from a second CDP-diacylglycerol to PG. It requires a divalent metal cation cofactor.

References
PMID 3027100, PMID 3755721, PMID 3015943, PMID 1721057, PMID 16682971, PMID 16141072